lane821s003036_shovill (franciscozorrilla/soil_auxo): Membrane bioenergetics
Organism: an organism or community that the file does not name
3 reactions and 2 genes.
The model file names no subsystems; reactions are grouped by the subsystem or pathway that their identifiers have in BiGG, VMH, KEGG or MetaCyc, so a group may be only a fragment of its pathway.

1. FMN reductase  NADPH dependent (FMNRy)
   FMN C17H19N4O9P + H+ + Nicotinamide adenine dinucleotide phosphate - reduced -> Flavin mononucleotide reduced C17H21N4O9P + Nicotinamide adenine dinucleotide phosphate  (cytosol)
   MetaNetX MNXR99608

2. Menaquinol oxidase  71 protons (CYTB_B2)
   2 H+ [cytosol] + Menaquinol 7 [cytosol] + 0.5 O2 [cytosol] -> H2O [cytosol] + 2 H+ [extracellular space] + Menaquinone 7 [cytosol]
   Genes: contig00004_275
   MetaNetX MNXR97037

3. NADH dehydrogenase  Menaquinone 7  no proton (NADH4)
   H+ + Menaquinone 7 + Nicotinamide adenine dinucleotide - reduced -> Menaquinol 7 + Nicotinamide adenine dinucleotide  (cytosol)
   Genes: contig00002_716
   Rhea 35559, 35560; MetaNetX MNXR101871

Genes: contig00004_275, contig00002_716